Pathway: Biosynthesis of amino acids - Aulosira laxa
KEGG pathway alax01230
Organism: Aulosira laxa (Prokaryotes > Bacteria > Cyanobacteriota > Aulosira)
Projected from a reference pathway through KEGG orthologs, so not all of it need apply to this organism.
Class: Pathway map

This map presents a modular architecture of the biosynthesis pathways of twenty amino acids, which may be viewed as consisting of the core part and its extensions. The core part is the KEGG module for conversion of three-carbon compounds from glyceraldehyde-3P to pyruvate, together with the pathways around serine and glycine. This KEGG module is the most conserved one in the KEGG MODULE database and is found in almost all the completely sequenced genomes. The extensions are the pathways containing the reaction modules RM001, RM033, RM032, and RM002 for biosynthesis of branched-chain amino acids (left) and basic amino acids (bottom), and the pathways for biosynthesis of histidine and aromatic amino acids (top right). It is interesting to note that the so-called essential amino acids that cannot be synthesized in human and other organisms generally appear in these extensions. Furthermore, the bottom extension of basic amino acids appears to be most divergent containing multiple pathways for lysine biosynthesis and multiple gene sets for arginine biosynthesis.

Lysine biosynthesis, DAP aminotransferase pathway, aspartate => lysine (module M00527, complete in this genome):
1) L-Aspartate => 4-Phospho-L-aspartate. ATP + L-Aspartate <=> ADP + 4-Phospho-L-aspartate (R00480, EC 2.7.2.4). Catalysed by aspartate kinase: NIES50_52690.
2) 4-Phospho-L-aspartate => L-Aspartate 4-semialdehyde. L-Aspartate 4-semialdehyde + Orthophosphate + NADP+ <=> 4-Phospho-L-aspartate + NADPH + H+ (R02291, EC 1.2.1.11). Catalysed by aspartate-semialdehyde dehydrogenase: NIES50_44670.
3) L-Aspartate 4-semialdehyde => (2S,4S)-4-Hydroxy-2,3,4,5-tetrahydrodipicolinate. L-Aspartate 4-semialdehyde + Pyruvate <=> (2S,4S)-4-Hydroxy-2,3,4,5-tetrahydrodipicolinate + H2O (R10147, EC 4.3.3.7). Catalysed by 4-hydroxy-tetrahydrodipicolinate synthase: dapA (NIES50_44660).
4) (2S,4S)-4-Hydroxy-2,3,4,5-tetrahydrodipicolinate => 2,3,4,5-Tetrahydrodipicolinate. 2,3,4,5-Tetrahydrodipicolinate + NAD+ + H2O <=> (2S,4S)-4-Hydroxy-2,3,4,5-tetrahydrodipicolinate + NADH + H+ (R04198, EC 1.17.1.8). Catalysed by 4-hydroxy-tetrahydrodipicolinate reductase: NIES50_32880. Alternatively: 2,3,4,5-Tetrahydrodipicolinate + NADP+ + H2O <=> (2S,4S)-4-Hydroxy-2,3,4,5-tetrahydrodipicolinate + NADPH + H+ (R04199, EC 1.17.1.8). Catalysed by 4-hydroxy-tetrahydrodipicolinate reductase: NIES50_32880.
5) 2,3,4,5-Tetrahydrodipicolinate => LL-2,6-Diaminoheptanedioate. LL-2,6-Diaminoheptanedioate + 2-Oxoglutarate <=> 2,3,4,5-Tetrahydrodipicolinate + L-Glutamate + H2O (R07613, EC 2.6.1.83). Catalysed by LL-diaminopimelate aminotransferase: NIES50_00780, NIES50_12410, NIES50_28890.
6) LL-2,6-Diaminoheptanedioate <=> meso-2,6-Diaminoheptanedioate (R02735, EC 5.1.1.7). Catalysed by diaminopimelate epimerase: NIES50_06340.
7) meso-2,6-Diaminoheptanedioate => L-Lysine. meso-2,6-Diaminoheptanedioate <=> L-Lysine + CO2 (R00451, EC 4.1.1.20). Catalysed by diaminopimelate decarboxylase: NIES50_63850.

Glycolysis, core module involving three-carbon compounds (module M00002, complete in this genome):
1) Glycerone phosphate <=> D-Glyceraldehyde 3-phosphate. D-Glyceraldehyde 3-phosphate <=> Glycerone phosphate (R01015, EC 5.3.1.1). Catalysed by triosephosphate isomerase (TIM): NIES50_12020.
2) D-Glyceraldehyde 3-phosphate <=> 3-Phospho-D-glyceroyl phosphate. D-Glyceraldehyde 3-phosphate + Orthophosphate + NAD+ <=> 3-Phospho-D-glyceroyl phosphate + NADH + H+ (R01061, EC 1.2.1.12, 1.2.1.59). Catalysed by glyceraldehyde 3-phosphate dehydrogenase (phosphorylating): NIES50_23010; glyceraldehyde-3-phosphate dehydrogenase (NAD(P)+) (phosphorylating): NIES50_36820. Alternatively: D-Glyceraldehyde 3-phosphate + Orthophosphate + NADP+ <=> 3-Phospho-D-glyceroyl phosphate + NADPH + H+ (R01063, EC 1.2.1.59). Catalysed by glyceraldehyde-3-phosphate dehydrogenase (NAD(P)+) (phosphorylating): NIES50_36820.
3) 3-Phospho-D-glyceroyl phosphate <=> 3-Phospho-D-glycerate. ATP + 3-Phospho-D-glycerate <=> ADP + 3-Phospho-D-glyceroyl phosphate (R01512, EC 2.7.2.3). Catalysed by phosphoglycerate kinase: NIES50_34490.
4) 3-Phospho-D-glycerate <=> 2-Phospho-D-glycerate. 2-Phospho-D-glycerate <=> 3-Phospho-D-glycerate (R01518, EC 5.4.2.12). Catalysed by 2,3-bisphosphoglycerate-independent phosphoglycerate mutase: NIES50_03180.
5) 2-Phospho-D-glycerate <=> Phosphoenolpyruvate. 2-Phospho-D-glycerate <=> Phosphoenolpyruvate + H2O (R00658, EC 4.2.1.11). Catalysed by enolase 1/2/3: NIES50_10730.
6) Phosphoenolpyruvate => Pyruvate. ATP + Pyruvate <=> ADP + Phosphoenolpyruvate (R00200, EC 2.7.1.40). Catalysed by pyruvate kinase: NIES50_16090, NIES50_23020, pykF4 (NIES50_64020).

Tryptophan biosynthesis, chorismate => tryptophan (module M00023, complete in this genome):
1) Chorismate => Anthranilate. Chorismate + Ammonia <=> Anthranilate + Pyruvate + H2O (R00985, EC 4.1.3.27). Catalysed by anthranilate synthase component I: NIES50_23100; anthranilate synthase component II: NIES50_39690. Alternatively: Chorismate + L-Glutamine <=> Anthranilate + Pyruvate + L-Glutamate (R00986, EC 4.1.3.27). Catalysed by anthranilate synthase component I: NIES50_23100; anthranilate synthase component II: NIES50_39690.
2) Anthranilate => N-(5-Phospho-D-ribosyl)anthranilate. N-(5-Phospho-D-ribosyl)anthranilate + Diphosphate <=> Anthranilate + 5-Phospho-alpha-D-ribose 1-diphosphate (R01073, EC 2.4.2.18). Catalysed by anthranilate phosphoribosyltransferase: trpD (NIES50_64890).
3) N-(5-Phospho-D-ribosyl)anthranilate <=> 1-(2-Carboxyphenylamino)-1-deoxy-D-ribulose 5-phosphate (R03509, EC 5.3.1.24). Catalysed by phosphoribosylanthranilate isomerase: NIES50_14990.
4) 1-(2-Carboxyphenylamino)-1-deoxy-D-ribulose 5-phosphate => Indoleglycerol phosphate. 1-(2-Carboxyphenylamino)-1-deoxy-D-ribulose 5-phosphate <=> Indoleglycerol phosphate + CO2 + H2O (R03508, EC 4.1.1.48). Catalysed by indole-3-glycerol phosphate synthase: trpC (NIES50_31640).
5) Indoleglycerol phosphate => L-Tryptophan. L-Serine + Indoleglycerol phosphate <=> L-Tryptophan + D-Glyceraldehyde 3-phosphate + H2O (R02722, EC 4.2.1.20). Catalysed by tryptophan synthase alpha chain: NIES50_14570; tryptophan synthase beta chain: trpB (NIES50_09040).

Threonine biosynthesis, aspartate => homoserine => threonine (module M00018, complete in this genome):
1) L-Aspartate => 4-Phospho-L-aspartate. Reaction R00480 (NIES50_52690), as in step 1 of module M00527.
2) 4-Phospho-L-aspartate => L-Aspartate 4-semialdehyde. Reaction R02291 (NIES50_44670), as in step 2 of module M00527.
3) L-Aspartate 4-semialdehyde => L-Homoserine. L-Homoserine + NAD+ <=> L-Aspartate 4-semialdehyde + NADH + H+ (R01773, EC 1.1.1.3). Catalysed by homoserine dehydrogenase: NIES50_21650. Alternatively: L-Homoserine + NADP+ <=> L-Aspartate 4-semialdehyde + NADPH + H+ (R01775, EC 1.1.1.3). Catalysed by homoserine dehydrogenase: NIES50_21650.
4) L-Homoserine => O-Phospho-L-homoserine. ATP + L-Homoserine <=> ADP + O-Phospho-L-homoserine (R01771, EC 2.7.1.39). Catalysed by homoserine kinase: NIES50_57250.
5) O-Phospho-L-homoserine => L-Threonine. O-Phospho-L-homoserine + H2O <=> L-Threonine + Orthophosphate (R01466, EC 4.2.3.1). Catalysed by threonine synthase: NIES50_06440, NIES50_24540.

Ornithine biosynthesis, glutamate => ornithine (module M00028, complete in this genome):
1) L-Glutamate => N-Acetyl-L-glutamate. Acetyl-CoA + L-Glutamate <=> CoA + N-Acetyl-L-glutamate (R00259, EC 2.3.1.1). Catalysed by amino-acid N-acetyltransferase: NIES50_36200; glutamate N-acetyltransferase / amino-acid N-acetyltransferase: argJ (NIES50_40160), NIES50_44260.
2) N-Acetyl-L-glutamate => N-Acetyl-L-glutamate 5-phosphate. ATP + N-Acetyl-L-glutamate <=> ADP + N-Acetyl-L-glutamate 5-phosphate (R02649, EC 2.7.2.8). Catalysed by acetylglutamate kinase: argB (NIES50_13240).
3) N-Acetyl-L-glutamate 5-phosphate => N-Acetyl-L-glutamate 5-semialdehyde. N-Acetyl-L-glutamate 5-semialdehyde + Orthophosphate + NADP+ <=> N-Acetyl-L-glutamate 5-phosphate + NADPH + H+ (R03443, EC 1.2.1.38). Catalysed by N-acetyl-gamma-glutamyl-phosphate reductase: hisH (NIES50_10720).
4) N-Acetyl-L-glutamate 5-semialdehyde => N-Acetylornithine. N-Acetylornithine + 2-Oxoglutarate <=> N-Acetyl-L-glutamate 5-semialdehyde + L-Glutamate (R02283, EC 2.6.1.11). Catalysed by acetylornithine/N-succinyldiaminopimelate aminotransferase: NIES50_10990.
5) N-Acetylornithine => L-Ornithine. N-Acetylornithine + L-Glutamate <=> L-Ornithine + N-Acetyl-L-glutamate (R02282, EC 2.3.1.35). Catalysed by glutamate N-acetyltransferase / amino-acid N-acetyltransferase: argJ, NIES50_44260.

Pentose phosphate pathway, non-oxidative phase, fructose-6P => ribose-5P (module M00007, complete in this genome):
1) D-Fructose 6-phosphate + D-Glyceraldehyde 3-phosphate <=> D-Erythrose 4-phosphate + D-Xylulose 5-phosphate (R01067, EC 2.2.1.1). Catalysed by transketolase: NIES50_04050.
2) D-Erythrose 4-phosphate + D-Fructose 6-phosphate <=> Sedoheptulose 7-phosphate + D-Glyceraldehyde 3-phosphate. Sedoheptulose 7-phosphate + D-Glyceraldehyde 3-phosphate <=> D-Erythrose 4-phosphate + D-Fructose 6-phosphate (R08575, EC 2.2.1.2). Catalysed by transaldolase: NIES50_23030, NIES50_33120, NIES50_56140.
3) Sedoheptulose 7-phosphate + D-Glyceraldehyde 3-phosphate <=> D-Ribose 5-phosphate + D-Xylulose 5-phosphate (R01641, EC 2.2.1.1). Catalysed by transketolase: NIES50_04050.
4) D-Xylulose 5-phosphate <=> D-Ribulose 5-phosphate. D-Ribulose 5-phosphate <=> D-Xylulose 5-phosphate (R01529, EC 5.1.3.1). Catalysed by ribulose-phosphate 3-epimerase: NIES50_37910.
5) D-Ribulose 5-phosphate <=> D-Ribose 5-phosphate. D-Ribose 5-phosphate <=> D-Ribulose 5-phosphate (R01056, EC 5.3.1.6). Catalysed by ribose 5-phosphate isomerase A: NIES50_26830.

Citrate cycle, first carbon oxidation, oxaloacetate => 2-oxoglutarate (module M00010, complete in this genome):
1) Oxaloacetate + Acetyl-CoA => Citrate. Citrate + CoA <=> Acetyl-CoA + H2O + Oxaloacetate (R00351, EC 2.3.3.5). Catalysed by 2-methylcitrate synthase: gltA (NIES50_43310).
2) Citrate => Isocitrate. Citrate <=> cis-Aconitate + H2O (R01325, EC 4.2.1.3). Catalysed by aconitate hydratase 2 / 2-methylisocitrate dehydratase: NIES50_64170. Then: Isocitrate <=> cis-Aconitate + H2O (R01900, EC 4.2.1.3). Catalysed by aconitate hydratase 2 / 2-methylisocitrate dehydratase: NIES50_64170. Alternatively: Citrate <=> Isocitrate (R01324, EC 4.2.1.3). Catalysed by aconitate hydratase 2 / 2-methylisocitrate dehydratase: NIES50_64170.
3) Isocitrate => 2-Oxoglutarate. Isocitrate + NADP+ <=> Oxalosuccinate + NADPH + H+ (R01899, EC 1.1.1.42). Catalysed by isocitrate dehydrogenase: icd (NIES50_21730). Then: Oxalosuccinate <=> 2-Oxoglutarate + CO2 (R00268, EC 1.1.1.42). Catalysed by isocitrate dehydrogenase: icd. Alternatively: Isocitrate + NADP+ <=> 2-Oxoglutarate + CO2 + NADPH + H+ (R00267, EC 1.1.1.42). Catalysed by isocitrate dehydrogenase: icd.

Proline biosynthesis, glutamate => proline (module M00015, complete in this genome):
1) L-Glutamate => L-Glutamyl 5-phosphate. ATP + L-Glutamate <=> ADP + L-Glutamyl 5-phosphate (R00239, EC 2.7.2.11). Catalysed by glutamate 5-kinase: NIES50_44350.
2) L-Glutamyl 5-phosphate => L-Glutamate 5-semialdehyde. L-Glutamate 5-semialdehyde + Orthophosphate + NADP+ <=> L-Glutamyl 5-phosphate + NADPH + H+ (R03313, EC 1.2.1.41). Catalysed by glutamate-5-semialdehyde dehydrogenase: NIES50_15140, NIES50_39410.
3) L-Glutamate 5-semialdehyde => (S)-1-Pyrroline-5-carboxylate. L-Glutamate 5-semialdehyde <=> (S)-1-Pyrroline-5-carboxylate + H2O (R03314). Non-enzymatic.
4) (S)-1-Pyrroline-5-carboxylate => L-Proline. L-Proline + NADP+ <=> (S)-1-Pyrroline-5-carboxylate + NADPH + H+ (R01251, EC 1.5.1.2). Catalysed by pyrroline-5-carboxylate reductase: NIES50_38540.

Arginine biosynthesis, ornithine => arginine (module M00844, complete in this genome):
1) Carbamoyl phosphate + L-Ornithine => L-Citrulline. Carbamoyl phosphate + L-Ornithine <=> Orthophosphate + L-Citrulline (R01398, EC 2.1.3.3). Catalysed by ornithine carbamoyltransferase: NIES50_45340.
2) L-Citrulline + L-Aspartate => N-(L-Arginino)succinate. ATP + L-Citrulline + L-Aspartate <=> AMP + Diphosphate + N-(L-Arginino)succinate (R01954, EC 6.3.4.5). Catalysed by argininosuccinate synthase: NIES50_16860.
3) N-(L-Arginino)succinate => L-Arginine + Fumarate. N-(L-Arginino)succinate <=> Fumarate + L-Arginine (R01086, EC 4.3.2.1). Catalysed by argininosuccinate lyase: NIES50_29690.

Cysteine biosynthesis, serine => cysteine (module M00021, complete in this genome):
1) L-Serine => O-Acetyl-L-serine. L-Serine + Acetyl-CoA <=> O-Acetyl-L-serine + CoA (R00586, EC 2.3.1.30). Catalysed by serine O-acetyltransferase: NIES50_33200, NIES50_37020, NIES50_58010.
2) O-Acetyl-L-serine + Hydrogen sulfide => L-Cysteine. O-Acetyl-L-serine + Hydrogen sulfide <=> L-Cysteine + Acetate (R00897, EC 2.5.1.47). Catalysed by cysteine synthase: NIES50_31960, NIES50_46070, NIES50_54510, NIES50_57990, NIES50_69300.

Valine/isoleucine biosynthesis, pyruvate => valine / 2-oxobutanoate => isoleucine (module M00019, partly present):
1) Pyruvate => (S)-2-Acetolactate. (S)-2-Acetolactate + CO2 <=> 2 Pyruvate (R00226, EC 2.2.1.6). Catalysed by acetolactate synthase I/II/III large subunit: NIES50_11580, NIES50_20630; acetolactate synthase I/III small subunit: ilvH (NIES50_29190).
2) (S)-2-Acetolactate <=> 3-Hydroxy-3-methyl-2-oxobutanoic acid (R05071, EC 1.1.1.86). Catalysed by ketol-acid reductoisomerase: NIES50_52550.
3) 3-Hydroxy-3-methyl-2-oxobutanoic acid => (R)-2,3-Dihydroxy-3-methylbutanoate. (R)-2,3-Dihydroxy-3-methylbutanoate + NADP+ <=> 3-Hydroxy-3-methyl-2-oxobutanoic acid + NADPH + H+ (R04440, EC 1.1.1.86). Catalysed by ketol-acid reductoisomerase: NIES50_52550.
  Alternative to steps 2-3: (S)-2-Acetolactate => (R)-2,3-Dihydroxy-3-methylbutanoate. (R)-2,3-Dihydroxy-3-methylbutanoate + NADP+ <=> (S)-2-Acetolactate + NADPH + H+ (R04439, EC 1.1.1.86). Catalysed by ketol-acid reductoisomerase: NIES50_52550.
4) (R)-2,3-Dihydroxy-3-methylbutanoate => 3-Methyl-2-oxobutanoic acid. (R)-2,3-Dihydroxy-3-methylbutanoate <=> 3-Methyl-2-oxobutanoic acid + H2O (R04441, EC 4.2.1.9). Catalysed by dihydroxy-acid dehydratase: NIES50_24380, NIES50_43130.
5) 3-Methyl-2-oxobutanoic acid <=> L-Valine. Reaction R01214. No gene is listed for this step.
6) New starting compound: 2-Oxobutanoate => (S)-2-Aceto-2-hydroxybutanoate. Pyruvate + 2-Oxobutanoate <=> (S)-2-Aceto-2-hydroxybutanoate + CO2 (R08648, EC 2.2.1.6). Catalysed by acetolactate synthase I/II/III large subunit: NIES50_11580, NIES50_20630; acetolactate synthase I/III small subunit: ilvH.
7) (S)-2-Aceto-2-hydroxybutanoate <=> (R)-3-Hydroxy-3-methyl-2-oxopentanoate (R05069, EC 1.1.1.86). Catalysed by ketol-acid reductoisomerase: NIES50_52550.
8) (R)-3-Hydroxy-3-methyl-2-oxopentanoate => (R)-2,3-Dihydroxy-3-methylpentanoate. (R)-2,3-Dihydroxy-3-methylpentanoate + NADP+ <=> (R)-3-Hydroxy-3-methyl-2-oxopentanoate + NADPH + H+ (R05068, EC 1.1.1.86). Catalysed by ketol-acid reductoisomerase: NIES50_52550.
9) (R)-2,3-Dihydroxy-3-methylpentanoate => (S)-3-Methyl-2-oxopentanoic acid. (R)-2,3-Dihydroxy-3-methylpentanoate <=> (S)-3-Methyl-2-oxopentanoic acid + H2O (R05070, EC 4.2.1.9). Catalysed by dihydroxy-acid dehydratase: NIES50_24380, NIES50_43130.
10) (S)-3-Methyl-2-oxopentanoic acid <=> L-Isoleucine. Reaction R02199. No gene is listed for this step.

Histidine biosynthesis, PRPP => histidine (module M00026, partly present):
1) 5-Phospho-alpha-D-ribose 1-diphosphate => 1-(5-Phospho-D-ribosyl)-ATP. 1-(5-Phospho-D-ribosyl)-ATP + Diphosphate <=> ATP + 5-Phospho-alpha-D-ribose 1-diphosphate (R01071, EC 2.4.2.17). Catalysed by ATP phosphoribosyltransferase: NIES50_19820; ATP phosphoribosyltransferase regulatory subunit: NIES50_31740.
2) 1-(5-Phospho-D-ribosyl)-ATP => Phosphoribosyl-AMP. 1-(5-Phospho-D-ribosyl)-ATP + H2O <=> Phosphoribosyl-AMP + Diphosphate (R04035, EC 3.6.1.31). Catalysed by phosphoribosyl-AMP cyclohydrolase / phosphoribosyl-ATP pyrophosphohydrolase: NIES50_20580.
3) Phosphoribosyl-AMP => 5-(5-Phospho-D-ribosylaminoformimino)-1-(5-phosphoribosyl)-imidazole-4-carboxamide. Phosphoribosyl-AMP + H2O <=> 5-(5-Phospho-D-ribosylaminoformimino)-1-(5-phosphoribosyl)-imidazole-4-carboxamide (R04037, EC 3.5.4.19). Catalysed by phosphoribosyl-AMP cyclohydrolase / phosphoribosyl-ATP pyrophosphohydrolase: NIES50_20580.
4) 5-(5-Phospho-D-ribosylaminoformimino)-1-(5-phosphoribosyl)-imidazole-4-carboxamide <=> N-(5'-Phospho-D-1'-ribulosylformimino)-5-amino-1-(5''-phospho-D-ribosyl)-4-imidazolecarboxamide (R04640, EC 5.3.1.16). Catalysed by phosphoribosylformimino-5-aminoimidazole carboxamide ribotide isomerase: NIES50_14200.
5) N-(5'-Phospho-D-1'-ribulosylformimino)-5-amino-1-(5''-phospho-D-ribosyl)-4-imidazolecarboxamide => D-erythro-1-(Imidazol-4-yl)glycerol 3-phosphate. N-(5'-Phospho-D-1'-ribulosylformimino)-5-amino-1-(5''-phospho-D-ribosyl)-4-imidazolecarboxamide + L-Glutamine <=> D-erythro-1-(Imidazol-4-yl)glycerol 3-phosphate + 1-(5'-Phosphoribosyl)-5-amino-4-imidazolecarboxamide + L-Glutamate (R04558, EC 4.3.2.10). Catalysed by imidazole glycerol-phosphate synthase subunit HisF: NIES50_16360; imidazole glycerol-phosphate synthase subunit HisH: NIES50_01990.
6) D-erythro-1-(Imidazol-4-yl)glycerol 3-phosphate => 3-(Imidazol-4-yl)-2-oxopropyl phosphate. D-erythro-1-(Imidazol-4-yl)glycerol 3-phosphate <=> 3-(Imidazol-4-yl)-2-oxopropyl phosphate + H2O (R03457, EC 4.2.1.19). Catalysed by imidazoleglycerol-phosphate dehydratase: NIES50_10510.
7) 3-(Imidazol-4-yl)-2-oxopropyl phosphate => L-Histidinol phosphate. L-Histidinol phosphate + 2-Oxoglutarate <=> 3-(Imidazol-4-yl)-2-oxopropyl phosphate + L-Glutamate (R03243, EC 2.6.1.9). Catalysed by histidinol-phosphate aminotransferase: NIES50_13030, NIES50_52200.
8) L-Histidinol phosphate => L-Histidinol. Reaction R03013. No gene is listed for this step.
9) L-Histidinol => L-Histidinal. L-Histidinol + NAD+ <=> L-Histidinal + NADH + H+ (R03012, EC 1.1.1.23). Catalysed by histidinol dehydrogenase: NIES50_34090, hisD (NIES50_42240).
10) L-Histidinal => L-Histidine. L-Histidinal + H2O + NAD+ <=> L-Histidine + NADH + H+ (R01163, EC 1.1.1.23). Catalysed by histidinol dehydrogenase: NIES50_34090, hisD.

Methionine biosynthesis, aspartate => homoserine => methionine (module M00017, partly present):
1) L-Aspartate => 4-Phospho-L-aspartate. Reaction R00480 (NIES50_52690), as in step 1 of module M00527.
2) 4-Phospho-L-aspartate => L-Aspartate 4-semialdehyde. Reaction R02291 (NIES50_44670), as in step 2 of module M00527.
3) L-Aspartate 4-semialdehyde => L-Homoserine. Reaction R01773 (NIES50_21650), as in step 3 of module M00018. Alternatively: Reaction R01775 (NIES50_21650), as in step 3 of module M00018.
4) L-Homoserine => O-Succinyl-L-homoserine. Succinyl-CoA + L-Homoserine <=> CoA + O-Succinyl-L-homoserine (R01777, EC 2.3.1.46). Catalysed by homoserine O-acetyltransferase/O-succinyltransferase: NIES50_42570.
5) O-Succinyl-L-homoserine => L-Cystathionine. Reaction R03260. No gene is listed for this step.
6) From the product of step 3: L-Homoserine => O-Phospho-L-homoserine. Reaction R01771 (NIES50_57250), as in step 4 of module M00018.
7) O-Phospho-L-homoserine => L-Cystathionine. Reaction R13363. No gene is listed for this step.
8) L-Cystathionine => L-Homocysteine. Reaction R01286. No gene is listed for this step.
9) L-Homocysteine => L-Methionine. 5-Methyltetrahydrofolate + L-Homocysteine <=> Tetrahydrofolate + L-Methionine (R00946, EC 2.1.1.13). Catalysed by 5-methyltetrahydrofolate--homocysteine methyltransferase: NIES50_23560.

Shikimate pathway, phosphoenolpyruvate + erythrose-4P => chorismate (module M00022, partly present):
1) Phosphoenolpyruvate + D-Erythrose 4-phosphate => 2-Dehydro-3-deoxy-D-arabino-heptonate 7-phosphate. Phosphoenolpyruvate + D-Erythrose 4-phosphate + H2O <=> 2-Dehydro-3-deoxy-D-arabino-heptonate 7-phosphate + Orthophosphate (R01826, EC 2.5.1.54). Catalysed by 3-deoxy-7-phosphoheptulonate synthase: NIES50_42190; 3-deoxy-7-phosphoheptulonate synthase: NIES50_35600, NIES50_54700.
2) 2-Dehydro-3-deoxy-D-arabino-heptonate 7-phosphate => 3-Dehydroquinate. 2-Dehydro-3-deoxy-D-arabino-heptonate 7-phosphate <=> 3-Dehydroquinate + Orthophosphate (R03083, EC 4.2.3.4). Catalysed by 3-dehydroquinate synthase: NIES50_65770.
3) 3-Dehydroquinate => 3-Dehydroshikimate. 3-Dehydroquinate <=> 3-Dehydroshikimate + H2O (R03084, EC 4.2.1.10). Catalysed by 3-dehydroquinate dehydratase II: NIES50_27080.
4) 3-Dehydroshikimate => Shikimate. Reaction R02413. No gene is listed for this step.
5) Shikimate => Shikimate 3-phosphate. ATP + Shikimate <=> ADP + Shikimate 3-phosphate (R02412, EC 2.7.1.71). Catalysed by shikimate kinase: NIES50_13620.
6) Shikimate 3-phosphate => 5-O-(1-Carboxyvinyl)-3-phosphoshikimate. Phosphoenolpyruvate + Shikimate 3-phosphate <=> Orthophosphate + 5-O-(1-Carboxyvinyl)-3-phosphoshikimate (R03460, EC 2.5.1.19). Catalysed by 3-phosphoshikimate 1-carboxyvinyltransferase: NIES50_07820.
7) 5-O-(1-Carboxyvinyl)-3-phosphoshikimate => Chorismate. 5-O-(1-Carboxyvinyl)-3-phosphoshikimate <=> Chorismate + Orthophosphate (R01714, EC 4.2.3.5). Catalysed by chorismate synthase: NIES50_24290.

Phenylalanine biosynthesis, chorismate => phenylpyruvate => phenylalanine (module M00024, partly present):
1) Chorismate <=> Prephenate (R01715, EC 5.4.99.5). Catalysed by chorismate mutase: NIES50_04830; chorismate mutase: NIES50_16930.
2) Prephenate => Phenylpyruvate. Prephenate <=> Phenylpyruvate + H2O + CO2 (R01373, EC 4.2.1.51). Catalysed by prephenate dehydratase: NIES50_28960.
3) Phenylpyruvate => L-Phenylalanine. L-Phenylalanine + 2-Oxoglutarate <=> Phenylpyruvate + L-Glutamate (R00694, EC 2.6.1.1, 2.6.1.9). Catalysed by aspartate aminotransferase: NIES50_60610; histidinol-phosphate aminotransferase: NIES50_13030, NIES50_52200.

Isoleucine biosynthesis, pyruvate => 2-oxobutanoate (module M00535, partly present):
1) Pyruvate => (R)-2-Methylmalate. Reaction R07399. No gene is listed for this step.
2) (R)-2-Methylmalate => 2-Methylmaleate. (R)-2-Methylmalate <=> 2-Methylmaleate + H2O (R03896, EC 4.2.1.35). Catalysed by 3-isopropylmalate/(R)-2-methylmalate dehydratase large subunit: NIES50_20050; 3-isopropylmalate/(R)-2-methylmalate dehydratase small subunit: NIES50_20040.
3) 2-Methylmaleate => D-erythro-3-Methylmalate. 2-Methylmaleate + H2O <=> D-erythro-3-Methylmalate (R03898, EC 4.2.1.35). Catalysed by 3-isopropylmalate/(R)-2-methylmalate dehydratase large subunit: NIES50_20050; 3-isopropylmalate/(R)-2-methylmalate dehydratase small subunit: NIES50_20040.
4) D-erythro-3-Methylmalate => 2-Oxobutanoate. 2-Oxobutanoate + CO2 + NADH + H+ <=> D-erythro-3-Methylmalate + NAD+ (R00994, EC 1.1.1.85). Catalysed by 3-isopropylmalate dehydrogenase: NIES50_55640.

Serine biosynthesis, glycerate-3P => serine (module M00020, partly present):
1) 3-Phospho-D-glycerate <=> 3-Phosphonooxypyruvate. 3-Phospho-D-glycerate + NAD+ <=> 3-Phosphonooxypyruvate + NADH + H+ (R01513, EC 1.1.1.95). Catalysed by D-3-phosphoglycerate dehydrogenase / 2-oxoglutarate reductase: NIES50_55880.
2) 3-Phosphonooxypyruvate <=> O-Phospho-L-serine. O-Phospho-L-serine + 2-Oxoglutarate <=> 3-Phosphonooxypyruvate + L-Glutamate (R04173, EC 2.6.1.52). Catalysed by phosphoserine aminotransferase: NIES50_27440.
3) O-Phospho-L-serine => L-Serine. Reaction R00582. No gene is listed for this step.

Formaldehyde assimilation, ribulose monophosphate pathway (module M00345, partly present):
1) D-Ribulose 5-phosphate + Formaldehyde <=> D-arabino-Hex-3-ulose 6-phosphate. Reaction R05338. No gene is listed for this step.
2) D-arabino-Hex-3-ulose 6-phosphate <=> D-Fructose 6-phosphate. Reaction R05339. No gene is listed for this step.
3) D-Fructose 6-phosphate <=> D-Fructose 1,6-bisphosphate. ATP + D-Fructose 6-phosphate <=> ADP + D-Fructose 1,6-bisphosphate (R00756, EC 2.7.1.11). Catalysed by ATP-dependent phosphofructokinase / diphosphate-dependent phosphofructokinase: NIES50_63480, NIES50_65230.
4) D-Fructose 1,6-bisphosphate <=> D-Glyceraldehyde 3-phosphate. D-Fructose 1,6-bisphosphate <=> Glycerone phosphate + D-Glyceraldehyde 3-phosphate (R01068, EC 4.1.2.13). Catalysed by fructose-bisphosphate aldolase, class II: NIES50_42250; fructose-bisphosphate aldolase, class I: NIES50_66240.

Further reactions:
  N-Succinyl-2-L-amino-6-oxoheptanedioate => N-Succinyl-LL-2,6-diaminoheptanedioate. N-Succinyl-LL-2,6-diaminoheptanedioate + 2-Oxoglutarate <=> N-Succinyl-2-L-amino-6-oxoheptanedioate + L-Glutamate (R04475, EC 2.6.1.17). Catalysed by acetylornithine/N-succinyldiaminopimelate aminotransferase: NIES50_10990.
  L-Threonine => 2-Oxobutanoate. L-Threonine <=> 2-Oxobutanoate + Ammonia (R00996, EC 4.3.1.19). Catalysed by threonine dehydratase: NIES50_57180.
  L-Methionine => S-Adenosyl-L-methionine. Orthophosphate + Diphosphate + S-Adenosyl-L-methionine <=> ATP + L-Methionine + H2O (R00177, EC 2.5.1.6). Catalysed by S-adenosylmethionine synthetase: NIES50_21620.
  3-(4-Hydroxyphenyl)pyruvate => L-Tyrosine. L-Tyrosine + 2-Oxoglutarate <=> 3-(4-Hydroxyphenyl)pyruvate + L-Glutamate (R00734, EC 2.6.1.1, 2.6.1.9). Catalysed by aspartate aminotransferase: NIES50_60610; histidinol-phosphate aminotransferase: NIES50_13030, NIES50_52200.
  L-Arogenate => L-Phenylalanine. L-Arogenate <=> L-Phenylalanine + H2O + CO2 (R00691, EC 4.2.1.51). Catalysed by prephenate dehydratase: NIES50_28960.
  D-Ribose 5-phosphate => 5-Phospho-alpha-D-ribose 1-diphosphate. ATP + D-Ribose 5-phosphate <=> AMP + 5-Phospho-alpha-D-ribose 1-diphosphate (R01049, EC 2.7.6.1). Catalysed by ribose-phosphate pyrophosphokinase: NIES50_10220.
  3-Methyl-2-oxobutanoic acid => alpha-Isopropylmalate. alpha-Isopropylmalate + CoA <=> Acetyl-CoA + 3-Methyl-2-oxobutanoic acid + H2O (R01213, EC 2.3.3.13). Catalysed by 2-isopropylmalate synthase: NIES50_39170, NIES50_62070.
  alpha-Isopropylmalate => (2R,3S)-3-Isopropylmalate. (2R,3S)-3-Isopropylmalate <=> alpha-Isopropylmalate (R10170, EC 4.2.1.33). Catalysed by 3-isopropylmalate/(R)-2-methylmalate dehydratase large subunit: NIES50_20050; 3-isopropylmalate/(R)-2-methylmalate dehydratase small subunit: NIES50_20040.
  (2R,3S)-3-Isopropylmalate => 4-Methyl-2-oxopentanoate. (2R,3S)-3-Isopropylmalate + NAD+ <=> 4-Methyl-2-oxopentanoate + CO2 + NADH + H+ (R10052, EC 1.1.1.85). Catalysed by 3-isopropylmalate dehydrogenase: NIES50_55640.
  L-Aspartate <=> Oxaloacetate. L-Aspartate + 2-Oxoglutarate <=> Oxaloacetate + L-Glutamate (R00355, EC 2.6.1.1). Catalysed by aspartate aminotransferase: NIES50_60610.
  L-Aspartate => L-Asparagine. ATP + L-Aspartate + L-Glutamine + H2O <=> AMP + Diphosphate + L-Asparagine + L-Glutamate (R00578, EC 6.3.5.4). Catalysed by asparagine synthase (glutamine-hydrolysing): NIES50_27780.
  L-Glutamate => L-Glutamine. ATP + L-Glutamate + Ammonia <=> ADP + Orthophosphate + L-Glutamine (R00253, EC 6.3.1.2). Catalysed by glutamine synthetase: NIES50_55370.
  L-Threonine <=> Glycine. L-Threonine <=> Glycine + Acetaldehyde (R00751, EC 4.1.2.48). Catalysed by threonine aldolase: NIES50_25150.
  Glycine <=> L-Serine. 5,10-Methylenetetrahydrofolate + Glycine + H2O <=> Tetrahydrofolate + L-Serine (R00945, EC 2.1.2.1). Catalysed by glycine hydroxymethyltransferase: NIES50_16770.
  L-Serine => Pyruvate. L-Serine <=> Pyruvate + Ammonia (R00220, EC 4.3.1.19). Catalysed by threonine dehydratase: NIES50_57180.
  (S)-1-Pyrroline-5-carboxylate => L-Proline. L-Proline + NAD+ <=> (S)-1-Pyrroline-5-carboxylate + NADH + H+ (R01248, EC 1.5.1.2). Catalysed by pyrroline-5-carboxylate reductase: NIES50_38540.
  O-Phospho-L-serine => L-Cysteine. O-Phospho-L-serine + Hydrogen sulfide <=> L-Cysteine + Orthophosphate (R07274, EC 2.5.1.47). Catalysed by cysteine synthase: NIES50_31960, NIES50_46070, NIES50_54510, NIES50_57990, NIES50_69300.
  L-Histidinol => L-Histidine. L-Histidinol + 2 NAD+ + H2O <=> L-Histidine + 2 NADH + 2 H+ (R01158, EC 1.1.1.23). Catalysed by histidinol dehydrogenase: NIES50_34090, hisD.

Modules complete in this genome:
  Lysine biosynthesis, DAP aminotransferase pathway, aspartate => lysine (M00527)
  Cysteine biosynthesis, serine => cysteine (M00021)
  Tryptophan biosynthesis, chorismate => tryptophan (M00023)
  Ornithine biosynthesis, glutamate => ornithine (M00028)
  Citrate cycle, first carbon oxidation, oxaloacetate => 2-oxoglutarate (M00010)
  Glycolysis, core module involving three-carbon compounds (M00002)
  PRPP biosynthesis, ribose-5P => PRPP (M00005)
  Pentose phosphate pathway, non-oxidative phase, fructose-6P => ribose-5P (M00007)
  Proline biosynthesis, glutamate => proline (M00015)
  Threonine biosynthesis, aspartate => homoserine => threonine (M00018)
  Leucine biosynthesis, 2-oxoisovalerate => 2-oxoisocaproate (M00432)
  Arginine biosynthesis, ornithine => arginine (M00844)
